Organism: Bos taurus
Category: Metabolite Pathway / Metabolic
Propagated by homology from SMP0015087

Reactions:
1. PC(14:1(9Z)/15:0) + L-Serine => Choline + PS(14:1(9Z)/15:0); enzyme: Phosphatidylserine synthase 1 (PTDSS1); EC 2.7.8.-
2. Transport: PS(14:1(9Z)/15:0) [Endoplasmic Reticulum Membrane] => PS(14:1(9Z)/15:0) [Mitochondrial Inner Membrane]
3. PS(14:1(9Z)/15:0) => Carbon dioxide + PE(14:1(9Z)/15:0); enzyme: Phosphatidylserine decarboxylase proenzyme, mitochondrial (PISD)
4. Transport: PE(14:1(9Z)/15:0) [Endoplasmic Reticulum Membrane] => PE(14:1(9Z)/15:0) [Mitochondrial Inner Membrane]
5. Ethanolamine + Adenosine triphosphate => Adenosine diphosphate + Hydrogen Ion + O-Phosphoethanolamine; enzyme: Choline kinase alpha (CHKA); EC 2.7.1.82
6. Cytidine triphosphate + O-Phosphoethanolamine => CDP-Ethanolamine + Pyrophosphate; enzyme: Ethanolamine-phosphate cytidylyltransferase (PCYT2); EC 2.7.7.14
7. CDP-Ethanolamine + DG(14:1(9Z)/15:0/0:0) => Cytidine monophosphate + PE(14:1(9Z)/15:0); enzyme: Ethanolaminephosphotransferase 1 (SELENOI)

Linked pathways:
Phosphatidylcholine Biosynthesis via PC(14:1(9Z)/15:0)

Proteins:
Phosphatidylserine decarboxylase proenzyme, mitochondrial (PISD, Q58DH2); Ethanolamine-phosphate cytidylyltransferase (PCYT2, Q5EA75); Choline kinase alpha (CHKA, F1MI39); Phosphatidylserine synthase 1 (PTDSS1, Q2KHY9); Ethanolaminephosphotransferase 1 (SELENOI, Q17QM4)

Metabolites:
Adenosine diphosphate; Adenosine triphosphate; CDP-Ethanolamine; Carbon dioxide; Choline; Cytidine monophosphate; Cytidine triphosphate; DG(14:1(9Z)/15:0/0:0); Ethanolamine; Hydrogen Ion; L-Serine; O-Phosphoethanolamine; PC(14:1(9Z)/15:0); PE(14:1(9Z)/15:0); PS(14:1(9Z)/15:0); Pyrophosphate

Summary:
Phosphatidylethanolamines (PE) are a class of phospholipids that incorporate a phosphoric acid headgroup into a diacylglycerol backbone. They are the second most abundant phospholipid in eukaryotic cell membranes, and contrary to phosphatidylcholine, it is concentrated with phosphatidylserine in the cell membrane's inner leaflet. In the visualization, all enzymes that are dark green in colour are membrane-localized. The first pathway synthesizes phosphatidylethanolamine from ethanolamine via the Kennedy pathway. First, the cytosol-localized enzyme choline/ethanolamine kinase catalyzes the conversion of choline into phosphocholine. Second, choline-phosphate cytidylyltransferase, localized to the endoplasmic reticulum membrane, catalyzes the conversion of phosphocholine to CDP-choline. Last, choline/ethanolaminephosphotransferase catalyzes phosphatidylcholine biosynthesis from CDP-choline. It requires either magnesium or manganese ions as cofactors. Phosphatidylethanolamine is also synthesized from phosphatidylserine at the mitochondrial inner membrane by phosphatidylserine decarboxylase. Phosphatidylserine, itself, is synthesized using a base-exchange reaction with phosphatidylcholine. This reaction is catalyzed by phosphatidylserine synthase which is located in the endoplasmic reticulum membrane.

References:
PMID 19393038, PMID 16305752, PMID 6859873

Pathway: Phosphatidylethanolamine Biosynthesis PE(14:1(9Z)/15:0) (SMP0082263, PW083281)